One subsystem of AGORA2 Salmonella enterica subsp enterica serovar Enteritidis str 17927, a genome-scale metabolic model of Salmonella enterica subsp enterica serovar Enteritidis str 17927, version 2.01: 3 reactions and 4 genes.

reaction | equation | compartment | EC | gene rule | PMID
Se-Adenosylselenohomocysteine Hydrolase | Water + Se-Adenosylselenohomocysteine => Adenosine + Selenohomocysteine | cytosol | 3.3.1.1 | WP_001007166.1 | -
Selenophosphate Synthase | ATP + Water + Selenide => AMP + hydrogenphosphate + Selenophosphate | cytosol | 2.7.9.3 | SEEE7927_RS37290 or WP_000434523.1 | -
selenocysteine synthase | Selenophosphate + L-Seryl-tRNA(Sec) => proton + hydrogenphosphate + L-Selenocysteinyl-tRNA(Sec) | cytosol | 2.9.1.1 | WP_000933988.1 | -

Genes: WP_001007166.1, WP_000933988.1, SEEE7927_RS37290, WP_000434523.1

Subsystem: Selenoamino acid metabolism